A KEGG organism pathway
Organism: Salmonella enterica subsp. enterica serovar Typhi P-stx-12 (Prokaryotes > Bacteria > Enterobacteria > Salmonella)
Genes are placed on KEGG's reference pathway by orthology. The organism may not use every step.
Only part of this genome's gene assignments is listed here.

Reactions
L-Aspartate => 4-Phospho-L-aspartate. ATP + L-Aspartate <=> ADP + 4-Phospho-L-aspartate (R00480, EC 2.7.2.4). Catalysed by aspartate kinase: STBHUCCB_43650; bifunctional aspartokinase / homoserine dehydrogenase 1: STBHUCCB_10; bifunctional aspartokinase / homoserine dehydrogenase 2: STBHUCCB_36960.
Sulfate => Adenylyl sulfate. ATP + Sulfate <=> Diphosphate + Adenylyl sulfate (R00529, EC 2.7.7.4). Catalysed by sulfate adenylyltransferase subunit 1: STBHUCCB_29830; sulfate adenylyltransferase subunit 2: STBHUCCB_29840.
Pyruvate + L-Aspartate 4-semialdehyde => (2S,4S)-4-Hydroxy-2,3,4,5-tetrahydrodipicolinate. L-Aspartate 4-semialdehyde + Pyruvate <=> (2S,4S)-4-Hydroxy-2,3,4,5-tetrahydrodipicolinate + H2O (R10147, EC 4.3.3.7). Catalysed by 4-hydroxy-tetrahydrodipicolinate synthase: STBHUCCB_4050.
(2S,4S)-4-Hydroxy-2,3,4,5-tetrahydrodipicolinate => 2,3,4,5-Tetrahydrodipicolinate. 2,3,4,5-Tetrahydrodipicolinate + NAD+ + H2O <=> (2S,4S)-4-Hydroxy-2,3,4,5-tetrahydrodipicolinate + NADH + H+ (R04198, EC 1.17.1.8). Catalysed by 4-hydroxy-tetrahydrodipicolinate reductase: STBHUCCB_750.
(2S,4S)-4-Hydroxy-2,3,4,5-tetrahydrodipicolinate => 2,3,4,5-Tetrahydrodipicolinate. 2,3,4,5-Tetrahydrodipicolinate + NADP+ + H2O <=> (2S,4S)-4-Hydroxy-2,3,4,5-tetrahydrodipicolinate + NADPH + H+ (R04199, EC 1.17.1.8). Catalysed by 4-hydroxy-tetrahydrodipicolinate reductase: STBHUCCB_750.

Other genes on the map
STBHUCCB_42120: Aspartate-semialdehyde dehydrogenase [K00133; EC 1.2.1.11]

Name of this pathway: Monobactam biosynthesis - Salmonella enterica subsp. enterica serovar Typhi P-stx-12
KEGG pathway sex00261
Class: Metabolism > Biosynthesis of other secondary metabolites
